Aminoacyl-tRNA biosynthesis in Klebsiella pneumoniae KCTC 2242
Subsystem of Path2Models BMID000000142801, a genome-scale metabolic model of Klebsiella pneumoniae KCTC 2242. It holds 25 reactions and 30 genes.
The model assigns no subsystems; reactions are grouped by the KEGG pathway of their KEGG reaction, so a group may be only a fragment of its pathway. Arrows are two-way because the pipeline did not curate directions.

1. selenophosphate:L-seryl-tRNASec selenium transferase (MNXR55909_i), EC 2.9.1.1
   H(+) + phosphate + L-selenocysteinyl-tRNA(Sec) ⇌ selenophosphate + L-seryl-tRNA(Sec)  (intracellular)
   Genes: KPN2242_01255 or KPN2242_22755

2. L-serine:tRNASec ligase (AMP-forming) (MNXR60695_i), EC 6.1.1.11
   H(+) + ATP + L-serine + tRNA(Sec) ⇌ diphosphate(3-) + AMP + L-seryl-tRNA(Sec)  (intracellular)
   Genes: KPN2242_07695

3. L-glutamate:tRNA(Glu) ligase (AMP-forming) (MNXR48752_i), EC 6.1.1.17, 6.1.1.24
   ATP + L-glutamate + tRNA(Glu) ⇌ diphosphate(3-) + AMP + L-glutamyl-tRNA(Glu)  (intracellular)
   Genes: KPN2242_16830

4. Glu-tRNA(Gln):L-glutamine amido-ligase(ADP-forming) (MNXR59559_i), EC 6.3.5.7
   H2O + ATP + L-glutamine zwitterion + L-glutamyl-tRNA(Glu) ⇌ 2 H(+) + ADP + L-glutamate + Gln-tRNA(Gln) + phosphate  (intracellular)
   Genes: KPN2242_11730

5. L-Glutamine:tRNA(Gln) ligase (AMP-forming) (MNXR35885_i), EC 6.1.1.18
   H(+) + diphosphate(3-) + AMP + Gln-tRNA(Gln) ⇌ ATP + L-glutamine zwitterion + tRNA(Gln)  (intracellular)
   Genes: KPN2242_06345

6. Asp-tRNA(Asn):L-glutamine amido-ligase (ADP-forming) (MNXR36000_i), EC 6.3.5.6
   H2O + ATP + L-glutamine zwitterion + L-aspartyl-tRNA(Asn) ⇌ 2 H(+) + ADP + L-glutamate + Asn-tRNA(Asn) + phosphate  (intracellular)
   Genes: KPN2242_11730

7. L-Asparagine:tRNA(Asn) ligase (AMP-forming) (MNXR48605_i), EC 6.1.1.22
   H(+) + diphosphate(3-) + AMP + Asn-tRNA(Asn) ⇌ L-asparagine zwitterion + ATP + tRNA(Asn)  (intracellular)
   Genes: KPN2242_07855

8. L-Isoleucine:tRNA(Ile) ligase (AMP-forming) (MNXR48610_i), EC 6.1.1.5
   H(+) + diphosphate(3-) + AMP + L-isoleucyl-tRNA(Ile) ⇌ L-isoleucine zwitterion + ATP + tRNA(Ile)  (intracellular)
   Genes: KPN2242_02525

9. L-Histidine:tRNA(His) ligase (AMP-forming) (MNXR48609_i), EC 6.1.1.21
   H(+) + diphosphate(3-) + AMP + L-histidyl-tRNA(His) ⇌ L-histidine zwitterion + ATP + tRNA(His)  (intracellular)
   Genes: KPN2242_17280

10. L-Phenylalanine:tRNA(Ala) ligase (AMP-forming) (MNXR48614_i), EC 6.1.1.20
   H(+) + diphosphate(3-) + AMP + L-phenylalanyl-tRNA(Phe) ⇌ ATP + tRNA(Phe) + L-phenylalanine  (intracellular)
   Genes: KPN2242_13850 or KPN2242_13855

11. L-Arginine:tRNA(Arg) ligase (AMP-forming) (MNXR48603_i), EC 6.1.1.19
   2 H(+) + diphosphate(3-) + AMP + Arg-tRNA(Arg) ⇌ ATP + L-argininium(1+) + tRNA(Arg)  (intracellular)
   Genes: KPN2242_14920

12. L-Cysteine:tRNA(Cys) ligase (AMP-forming) (MNXR55176_i), EC 6.1.1.16
   H(+) + ATP + L-cysteine zwitterion + tRNA(Cys) ⇌ diphosphate(3-) + AMP + L-cysteinyl-tRNA(Cys)  (intracellular)
   Genes: KPN2242_04820 or KPN2242_25621

13. glycine:tRNA(Gly) ligase (AMP-forming) (MNXR48608_i), EC 6.1.1.14
   H(+) + diphosphate(3-) + AMP + glycyl-tRNA(Gly) ⇌ glycine + ATP + tRNA(Gly)  (intracellular)
   Genes: KPN2242_22670 or KPN2242_22675

14. L-Aspartate:tRNA(Asp) ligase (AMP-forming) (MNXR55086_i), EC 6.1.1.12, 6.1.1.23
   ATP + L-aspartate(1-) + tRNA(Asp) ⇌ diphosphate(3-) + AMP + L-aspartyl-tRNA(Asn)  (intracellular)
   Genes: KPN2242_14880

15. L-Serine:tRNA(Ser) ligase (AMP-forming) (MNXR48615_i), EC 6.1.1.11
   H(+) + diphosphate(3-) + AMP + L-seryl-tRNA(Ser) ⇌ ATP + L-serine + tRNA(Ser)  (intracellular)
   Genes: KPN2242_07695

16. L-Methionine:tRNAMet ligase (AMP-forming) (MNXR48613_i), EC 6.1.1.10
   H(+) + diphosphate(3-) + AMP + Met-tRNA(Met) ⇌ ATP + L-methionine zwitterion + tRNA(Met)  (intracellular)
   Genes: KPN2242_15855

17. L-Valine:tRNAVal ligase (AMP-forming) (MNXR50045_i), EC 6.1.1.9
   H(+) + diphosphate(3-) + AMP + L-valyl-tRNA(Val) ⇌ L-valine zwitterion + ATP + tRNA(Val)  (intracellular)
   Genes: KPN2242_01405

18. L-Alanine:tRNA(Ala) ligase (AMP-forming) (MNXR39686_i), EC 6.1.1.7
   H(+) + diphosphate(3-) + AMP + Ala-tRNA(Ala) ⇌ ATP + L-alanine zwitterion + tRNA(Ala)  (intracellular)
   Genes: KPN2242_18105

19. L-Lysine:tRNALys ligase (AMP-forming) (MNXR55679_i), EC 6.1.1.6
   H(+) + ATP + L-lysinium(1+) + MNXM95609 ⇌ diphosphate(3-) + AMP + L-lysyl-tRNA(Lys)  (intracellular)
   Genes: KPN2242_00840 or KPN2242_05290 or KPN2242_19735

20. L-Leucine:tRNA(Leu) ligase (AMP-forming) (MNXR48611_i), EC 6.1.1.4
   H(+) + diphosphate(3-) + AMP + Leu-tRNA(Leu) ⇌ L-leucine zwitterion + ATP + tRNA(Leu)  (intracellular)
   Genes: KPN2242_06245

21. L-Threonine:tRNA(Thr) ligase (AMP-forming) (MNXR48616_i), EC 6.1.1.3
   H(+) + diphosphate(3-) + AMP + L-threonyl-tRNA(Thr) ⇌ L-threonine zwitterion + ATP + tRNA(Thr)  (intracellular)
   Genes: KPN2242_13875

22. L-Tryptophan -tRNA(Trp) ligase (AMP-forming) (MNXR48617_i), EC 6.1.1.2
   H(+) + diphosphate(3-) + AMP + L-tryptophyl-tRNA(Trp) ⇌ ATP + tRNA(Trp) + L-tryptophan zwitterion  (intracellular)
   Genes: KPN2242_01880 or KPN2242_21790

23. L-Tyrosine:tRNA(Tyr) ligase (AMP-forming) (MNXR39679_i), EC 6.1.1.1
   H(+) + diphosphate(3-) + AMP + L-tyrosyl-tRNA(Tyr) ⇌ ATP + L-tyrosine zwitterion + tRNA(Tyr)  (intracellular)
   Genes: KPN2242_12800

24. L-proline:tRNA(Pro) ligase (AMP-forming) (MNXR39691_i), EC 6.1.1.15
   H(+) + diphosphate(3-) + AMP + L-prolyl-tRNA(Pro) ⇌ L-proline + ATP + tRNA(Pro)  (intracellular)
   Genes: KPN2242_03490

25. 10-Formyltetrahydrofolate:L-methionyl-tRNA N-formyltransferase (MNXR55425_i), EC 2.1.2.9
   (6S)-5,6,7,8-tetrahydrofolate + N-formylmethionyl-tRNA(fMet) ⇌ 10-formyltetrahydrofolate(2-) + Met-tRNA(Met)  (intracellular)
   Genes: KPN2242_21445

Genes: KPN2242_01255, KPN2242_22755, KPN2242_21445, KPN2242_16830, KPN2242_02525, KPN2242_07855, KPN2242_17280, KPN2242_13850, KPN2242_13855, KPN2242_14920, KPN2242_06345, KPN2242_04820, KPN2242_25621, KPN2242_22670, KPN2242_22675, KPN2242_14880, KPN2242_07695, KPN2242_15855, KPN2242_01405, KPN2242_18105, KPN2242_00840, KPN2242_05290, KPN2242_19735, KPN2242_06245, KPN2242_13875, KPN2242_01880, KPN2242_21790, KPN2242_12800, KPN2242_03490, KPN2242_11730